Model Exported from COBRA Toolbox (emilpaulitz/PCM): Biosynthesis of various nucleotide sugars
Organism: Arabidopsis thaliana
3 reactions and 4 genes.

1. GTP:alpha-D-mannose-1-phosphate guanylyltransferase, EC 2.7.7.13
   Guanosine triphosphate + H+, proton + D-Mannose 1-phosphate -> Diphosphate, Pyrophosphate + GDP-mannose  (chloroplast)
   Note: Imported from aragem model, gpr from Uniprot

2. GDP-alpha-D-mannose 4,6-hydro-lyase (GDP-4-dehydro-alpha-D-rhamnose-forming);, EC 4.2.1.47
   GDP-mannose -> H2O, water + GDP-4-dehydro-6-deoxy-D-mannose  (chloroplast)
   Genes: Potri.005G116200 or Potri.007G013900 or GMD1
   Note: Evidence and GPR from Uniprot or BRENDA

3. GDP-L-fucose:NADP+ 4-oxidoreductase (3,5-epimerizing), EC 1.1.1.271
   Nicotinamide adenine dinucleotide phosphate - reduced + H+, proton + GDP-4-dehydro-6-deoxy-D-mannose -> Nicotinamide adenine dinucleotide phosphate + GDP-L-fucose  (chloroplast)
   Genes: A0A7G2DUG9
   Note: Imported from aragem model, gpr from Uniprot